AGORA2 Klebsiella pneumoniae UHKPC29: Folate metabolism
Organism: Klebsiella pneumoniae UHKPC29
27 reactions and 42 genes.
Reactions are grouped by the subsystem they have in other AGORA2 strains.

reaction | equation | compartment | EC | gene rule | PMID
4-amino-4-deoxychorismate synthase | chorismate + L-glutamine -> 4-amino-4-deoxychorismate + L-glutamate | cytoplasm | 2.6.1.85 | HK47_RS23365 or HK47_RS24740 or HK47_RS25355 | -
4-aminobenzoate synthase | 4-amino-4-deoxychorismate -> 4-Aminobenzoate + H+ + Pyruvate | cytoplasm | 4.1.3.38 | HK47_RS08605 or WP_002900669.1 | -
dihydropteroate synthase | 2-Amino-4-hydroxy-6-hydroxymethyl-7,8-dihydropteridine + 4-Aminobenzoate -> Dihydropteroate + H2O | cytoplasm | 2.5.1.15 | HK47_RS21685 or WP_002918371.1 or WP_002898157.1 | -
dihydrofolate synthase | ATP + Dihydropteroate + L-glutamate -> ADP + 7,8-Dihydrofolate + H+ + phosphate | cytoplasm | 6.3.2.12 | HK47_RS13740 and HK47_RS13740 | -
dihydrofolate reductase | 7,8-Dihydrofolate + NADP+ <-> Folate + NADPH | cytoplasm | 1.5.1.3 | HK47_RS15365 or HK47_RS17290 or WP_002894255.1 or WP_002888320.1 | -
Dihydrofolate Reductase | 7,8-Dihydrofolate + H+ + NADPH <-> NADP+ + 5,6,7,8-Tetrahydrofolate | cytoplasm | 1.5.1.3 | HK47_RS15365 or WP_002888320.1 or WP_002894255.1 or HK47_RS17290 | -
5-Formyltetrahydrofolate:L-glutamate N-formiminotransferase | 5-formyltetrahydrofolate(2-) + L-glutamate <-> H+ + N-Formyl-L-glutamate + 5,6,7,8-Tetrahydrofolate | cytoplasm | - | WP_002919147.1 or HK47_RS10960 | -
TetrahydrofolateL-glutamate gamma-ligase (ADP-forming) | ATP + L-glutamate + 5,6,7,8-Tetrahydrofolate -> ADP + H+ + phosphate + Tetrahydrofolyl-[Glu](2) | cytoplasm | 6.3.2.17 | HK47_RS13740 and HK47_RS13740 | -
Glutamate formiminotransferase (EC 2.1.2.5) @ Glutamate formyltransferase | 5-Formiminotetrahydrofolate + L-glutamate <-> N-Formimidoyl-L-glutamate + H+ + 5,6,7,8-Tetrahydrofolate | cytoplasm | 2.1.2.5 | HK47_RS10960 or WP_002919147.1 | -
Glycine Cleavage System | Glycine + NAD+ + 5,6,7,8-Tetrahydrofolate -> CO2 + 5,10-Methylenetetrahydrofolate + NADH + Ammonium | cytoplasm | 2.1.2.10 | WP_002909092.1 or WP_004151782.1 or WP_004152007.1 or HK47_RS23960 | -
methylenetetrahydrofolate reductase NADPH2 | 5-Methyltetrahydrofolate + NADP+ <-> 2 H+ + 5,10-Methylenetetrahydrofolate + NADPH | cytoplasm | 1.5.1.20 | HK47_RS19225 or WP_002882952.1 | -
Methylenetetrahydrofolate Dehydrogenase (NADP) | 5,10-Methylenetetrahydrofolate + NADP+ <-> 5,10-Methenyltetrahydrofolate + NADPH | cytoplasm | 1.5.1.5 | HK47_RS07910 and HK47_RS07910 | -
aminomethyltransferase | 5-formyltetrahydrofolate(2-) + H+ <-> H2O + 5,10-Methenyltetrahydrofolate | cytoplasm | - | HK47_RS23960 or WP_004152007.1 | -
Methenyltetrahydrofolate Cyclohydrolase | H2O + 5,10-Methenyltetrahydrofolate <-> 10-Formyltetrahydrofolate + H+ | cytoplasm | 3.5.4.9 | HK47_RS07910 and HK47_RS07910 | -
Folylpolyglutamate Synthetase (10Fthf) | 10-Formyltetrahydrofolate + ATP + 4 L-glutamate -> 10-formyltetrahydrofolate-[Glu](5) + ADP + 3 H2O + H+ + phosphate | cytoplasm | 6.3.2.17 | HK47_RS13740 and HK47_RS13740 | -
formyltetrahydrofolate deformylase | 10-Formyltetrahydrofolate + H2O -> Formate + H+ + 5,6,7,8-Tetrahydrofolate | cytoplasm | 3.5.1.10 | HK47_RS03985 or WP_004151854.1 | -
rxn03005 | N2-Formyl-N1-(5-phospho-D-ribosyl)glycinamide + 2 H+ + 5,6,7,8-Tetrahydrofolate <-> N1-(5-Phospho-D-ribosyl)glycinamide + H2O + 5,10-Methenyltetrahydrofolate | cytoplasm | - | WP_004152007.1 or HK47_RS23960 | -
dihydropteroate synthase | 2-Amino-4-hydroxy-6-hydroxymethyl-7,8-dihydropteridine diphosphate + 4-Aminobenzoate -> Dihydropteroate + Diphosphate | cytoplasm | 2.5.1.15 | HK47_RS21685 or WP_002918371.1 or WP_002898157.1 | -
alkaline phosphatase (Dihydroneopterin) | 7,8-dihydroneopterin 3-triphosphate(4-) + 3 H2O -> Dihydroneopterin + 2 H+ + 3 phosphate | cytoplasm | 3.1.3.1 | WP_002902516.1 or WP_002904861.1 or HK47_RS07095 or WP_002904854.1 or WP_004232385.1 | -
dihydroneopterin aldolase | Dihydroneopterin -> 2-Amino-4-hydroxy-6-hydroxymethyl-7,8-dihydropteridine + glycolaldehyde | cytoplasm | 4.1.2.25 | HK47_RS00320 | -
2-amino-4-hydroxy-6-hydroxymethyldihydropteridine diphosphokinase | 2-Amino-4-hydroxy-6-hydroxymethyl-7,8-dihydropteridine + ATP -> 2-Amino-4-hydroxy-6-hydroxymethyl-7,8-dihydropteridine diphosphate + AMP + H+ | cytoplasm | 2.7.6.3 | HK47_RS08090 or WP_004151947.1 | -
Meso-diaminopimelate D-dehydrogenase | meso-2,6-Diaminoheptanedioate + H2O + NADP+ <-> H+ + L-2-Amino-6-oxopimelate + NADPH + Ammonium | cytoplasm | 1.4.1.16 | WP_002901393.1 or WP_004151574.1 | -
5-Formethyltetrahydrofolate Cyclo-Ligase | 5-formyltetrahydrofolate(2-) + ATP -> ADP + 5,10-Methenyltetrahydrofolate + phosphate | cytoplasm | 6.3.3.2 | WP_002916490.1 or HK47_RS01055 or HK47_RS14180 or WP_002905758.1 or WP_002905503.1 | -
GTP 7, 8-8, 9-Dihydrolase | GTP + H2O -> Formamidopyrimidine nucleoside triphosphate | cytoplasm | 3.5.4.16 | HK47_RS02465 or WP_002912741.1 or HK47_RS02650 | -
Formamidopyrimidine Nucleoside Triphosphate 7, 8-8, 9-Dihydrolase | Formamidopyrimidine nucleoside triphosphate + H2O -> 2,5-Diaminopyrimidine nucleoside triphosphate + Formate + H+ | cytoplasm | 3.5.4.16 | HK47_RS02465 or WP_002912741.1 or HK47_RS02650 | -
GTP 7, 8-8, 9-Dihydrolase | 2,5-Diaminopyrimidine nucleoside triphosphate -> 2,5-Diamino-6-(5-triphosphoryl-3,4-trihydroxy-2-oxopentyl)- amino-4-oxopyrimidine | cytoplasm | 3.5.4.16 | HK47_RS02465 or WP_002912741.1 or HK47_RS02650 | -
2-Amino-4-Hydroxy-6- (Erythro-1, 2, 3-Trihydroxypropyl) Dihydropteridine Triphosphate 7, 8-8, 9-Dihydrolase | 7,8-dihydroneopterin 3-triphosphate(4-) + H2O -> 2,5-Diamino-6-(5-triphosphoryl-3,4-trihydroxy-2-oxopentyl)- amino-4-oxopyrimidine | cytoplasm | 3.5.4.16 | HK47_RS02465 or WP_002912741.1 or HK47_RS02650 | -

Genes: WP_002919147.1, HK47_RS10960, HK47_RS08605, WP_002900669.1, HK47_RS23365, HK47_RS24740, HK47_RS25355, WP_002902516.1, WP_002904861.1, HK47_RS07095, WP_002904854.1, WP_004232385.1, WP_002901393.1, WP_004151574.1, HK47_RS15365, HK47_RS17290, WP_002894255.1, WP_002888320.1, HK47_RS13740, HK47_RS00320, HK47_RS21685, WP_002918371.1, WP_002898157.1, HK47_RS23960, WP_004152007.1, WP_002916490.1, HK47_RS01055, HK47_RS14180, WP_002905758.1, WP_002905503.1, HK47_RS03985, WP_004151854.1, WP_002909092.1, WP_004151782.1, HK47_RS08090, WP_004151947.1, HK47_RS19225, WP_002882952.1, HK47_RS07910, HK47_RS02465, WP_002912741.1, HK47_RS02650